very long chain fatty acid biosynthesis II in an organism or community that the file does not name
Subsystem of Microcystis_SEED_model (TZhang-ui/cyanobacteria-thermal-boundaries), a genome-scale metabolic model of an organism or community that the file does not name. It holds 3 reactions.
The model file names no subsystems; reactions are grouped by the subsystem or pathway that their identifiers have in BiGG, VMH, KEGG or MetaCyc, so a group may be only a fragment of its pathway.

1. 3-oxo-arachidoyl-CoA synthase, EC 2.3.1.199
   H+ + Malonyl-CoA + strcoa → CoA + CO2 + 3-ketoicosanoyl-CoA(4-)  (cytosol_0)
   Genes: unknown gene

2. 3-oxo-arachidoyl-CoA reductase, EC 1.1.1.330
   3-ketoicosanoyl-CoA(4-) + H+ + NADPH ⇌ (3R)-3-hydroxy-arachidoyl-CoA + NADP  (cytosol_0)
   Genes: unknown gene

3. trans-arachidon-2-enoyl-CoA reductase, EC 1.3.1.93
   (2E)-arachidoenoyl-CoA + H+ + NADPH → Icosanoyl-CoA + NADP  (cytosol_0)
   Genes: unknown gene